Galactose metabolism in Staphylococcus aureus subsp aureus USA300
Subsystem of AGORA2 Staphylococcus aureus subsp aureus USA300, a genome-scale metabolic model of Staphylococcus aureus subsp aureus USA300, version 2.01. It holds 9 reactions and 6 genes.

- H2O + Lactose 6-phosphate <=> 6-Phospho-D-galactose + D-glucose in the cytosol. 6-phospho-beta-galactosidase (EC 3.2.1.85), no gene assigned.
- H2O + Lactose 6-phosphate <=> 6-Phospho-D-galactose + beta D-glucose in the cytosol. 6-phospho-beta-galactosidase (EC 3.2.1.85), encoded by NRS_RS12180.
- 6-Phospho-D-galactose <=> D-Tagatose 6-phosphate in the cytosol. galactose-6-phosphate isomerase (EC 5.3.1.26), no gene assigned.
- Galactitol 1-phosphate + NAD+ <=> H+ + NADH + D-Tagatose 6-phosphate in the cytosol. Galactitol-1-phosphate dehydrogenase (EC 1.1.1.251), encoded by NRS_RS01375.
- ATP + D-Galactose => ADP + D-galactopyranose 1-phosphate + H+ in the cytosol. Galactokinase (EC 2.7.1.6), no gene assigned.
- D-galactopyranose 1-phosphate + UDPglucose <=> D-Glucose 1-phosphate + UDP-D-galactose(2-) in the cytosol. UDPglucose-Hexose-1-Phosphate Uridylyltransferase (EC 2.7.7.12), no gene assigned.
- D-Glucose 1-phosphate + H+ + UTP <=> Diphosphate + UDPglucose in the cytosol. UTP-Glucose-1-Phosphate Uridylyltransferase (EC 2.7.7.9), encoded by NRS_RS13885.
- UDPglucose <=> UDP-D-galactose(2-) in the cytosol. UDPglucose 4-Epimerase (EC 5.1.3.2), encoded by NRS_RS00760 or NRS_RS00950.
- D-Tagatose 1,6-biphosphate <=> Dihydroxyacetone phosphate + Glyceraldehyde 3-phosphate in the cytosol. Tagatose-bisphosphate aldolase (EC 4.1.2.40), encoded by NRS_RS12195.